Metabolic pathways - Mycolicibacterium fortuitum (part 4 of 9)
KEGG pathway mft01100
Organism: Mycolicibacterium fortuitum (Prokaryotes > Bacteria > Actinomycetota > Mycolicibacterium)
Genes are placed on KEGG's reference pathway by orthology. The organism may not use every step.

[Lipoic acid biosynthesis, plants and bacteria, octanoyl-ACP => dihydrolipoyl-E2/H (module M00881, complete in this genome)]
Step 2: [Lipoyl-carrier protein E2]-N6-octanoyl-L-lysine <=> Enzyme N6-(dihydrolipoyl)lysine. [Lipoyl-carrier protein E2]-N6-octanoyl-L-lysine + [Fe-S] cluster scaffold protein carrying a [4Fe-4S]2+ cluster + 2 S-Adenosyl-L-methionine + 2 Reduced [2Fe-2S] ferredoxin + 8 H+ <=> Enzyme N6-(dihydrolipoyl)lysine + [Fe-S] cluster scaffold protein + 2 Hydrogen sulfide + 4 Fe2+ + 2 L-Methionine + 2 5'-Deoxyadenosine + 2 Oxidized [2Fe-2S] ferredoxin (R12423, EC 2.8.1.8). Catalysed by lipoyl synthase: XA26_37510.
Step 3: From the substrate of step 1: Octanoyl-[acp] <=> [Glycine cleavage system H]-N6-octanoyl-L-lysine. Octanoyl-[acp] + Glycine cleavage system H <=> [Glycine cleavage system H]-N6-octanoyl-L-lysine + Acyl-carrier protein (R12428, EC 2.3.1.181). Catalysed by lipoyl(octanoyl) transferase: XA26_37500.
Step 4: [Glycine cleavage system H]-N6-octanoyl-L-lysine <=> Dihydrolipoylprotein. [Glycine cleavage system H]-N6-octanoyl-L-lysine + [Fe-S] cluster scaffold protein carrying a [4Fe-4S]2+ cluster + 2 S-Adenosyl-L-methionine + 2 Reduced [2Fe-2S] ferredoxin + 8 H+ <=> Dihydrolipoylprotein + [Fe-S] cluster scaffold protein + 2 Hydrogen sulfide + 4 Fe2+ + 2 L-Methionine + 2 5'-Deoxyadenosine + 2 Oxidized [2Fe-2S] ferredoxin (R12424, EC 2.8.1.8). Catalysed by lipoyl synthase: XA26_37510.

[Proline metabolism (module M00972, complete in this genome)]
Step 1: L-Ornithine <=> L-Glutamate 5-semialdehyde. L-Ornithine + 2-Oxoglutarate <=> L-Glutamate 5-semialdehyde + L-Glutamate (R00667, EC 2.6.1.13). Catalysed by ornithine--oxo-acid transaminase: XA26_14170.
Step 2: L-Glutamate 5-semialdehyde <=> (S)-1-Pyrroline-5-carboxylate. L-Glutamate 5-semialdehyde <=> (S)-1-Pyrroline-5-carboxylate + H2O (R03314). Non-enzymatic.
Step 3: (S)-1-Pyrroline-5-carboxylate <=> L-Proline. L-Proline + NAD+ <=> (S)-1-Pyrroline-5-carboxylate + NADH + H+ (R01248, EC 1.5.1.2). Catalysed by pyrroline-5-carboxylate reductase: XA26_52100. Alternatively: L-Proline + NADP+ <=> (S)-1-Pyrroline-5-carboxylate + NADPH + H+ (R01251, EC 1.5.1.2). Catalysed by pyrroline-5-carboxylate reductase: XA26_52100.
Step 4: L-Proline <=> (S)-1-Pyrroline-5-carboxylate. L-Proline + Quinone <=> (S)-1-Pyrroline-5-carboxylate + Hydroquinone (R01253, EC 1.5.5.2). Catalysed by proline dehydrogenase: XA26_45220.

[Serine biosynthesis, glycerate-3P => serine (module M00020, complete in this genome)]
Step 1: 3-Phospho-D-glycerate <=> 3-Phosphonooxypyruvate. 3-Phospho-D-glycerate + NAD+ <=> 3-Phosphonooxypyruvate + NADH + H+ (R01513, EC 1.1.1.95). Catalysed by D-3-phosphoglycerate dehydrogenase / 2-oxoglutarate reductase: XA26_23550.
Step 2: 3-Phosphonooxypyruvate <=> O-Phospho-L-serine. O-Phospho-L-serine + 2-Oxoglutarate <=> 3-Phosphonooxypyruvate + L-Glutamate (R04173, EC 2.6.1.52). Catalysed by phosphoserine aminotransferase: XA26_11700.
Step 3: O-Phospho-L-serine <=> L-Serine. O-Phospho-L-serine + H2O <=> L-Serine + Orthophosphate (R00582, EC 3.1.3.3). Catalysed by phosphoserine phosphatase: XA26_22960.

[Proline biosynthesis, glutamate => proline (module M00015, complete in this genome)]
Step 1: L-Glutamate <=> L-Glutamyl 5-phosphate. ATP + L-Glutamate <=> ADP + L-Glutamyl 5-phosphate (R00239, EC 2.7.2.11). Catalysed by glutamate 5-kinase: XA26_39960.
Step 2: L-Glutamyl 5-phosphate <=> L-Glutamate 5-semialdehyde. L-Glutamate 5-semialdehyde + Orthophosphate + NADP+ <=> L-Glutamyl 5-phosphate + NADPH + H+ (R03313, EC 1.2.1.41). Catalysed by glutamate-5-semialdehyde dehydrogenase: XA26_39870.
Step 3: L-Glutamate 5-semialdehyde <=> (S)-1-Pyrroline-5-carboxylate. L-Glutamate 5-semialdehyde <=> (S)-1-Pyrroline-5-carboxylate + H2O (R03314). Non-enzymatic.
Step 4: (S)-1-Pyrroline-5-carboxylate <=> L-Proline. Reaction R01251 (XA26_52100), as in step 3 of module M00972.

[Propanoyl-CoA metabolism, propanoyl-CoA => succinyl-CoA (module M00741, complete in this genome)]
Step 1: Propanoyl-CoA <=> (S)-Methylmalonyl-CoA. ATP + Propanoyl-CoA + HCO3- <=> ADP + Orthophosphate + (S)-Methylmalonyl-CoA (R01859, EC 6.4.1.3). Catalysed by acetyl-CoA/propionyl-CoA/long-chain acyl-CoA carboxylase, biotin carboxylase, biotin carboxyl carrier protein: XA26_18360; acetyl-CoA/propionyl-CoA carboxylase carboxyl transferase subunit: XA26_37950; propionyl-CoA/long-chain acyl-CoA carboxylase carboxyl transferase subunit: XA26_18450; acyl-CoA carboxylase epsilon subunit: XA26_18440.
Step 2: (S)-Methylmalonyl-CoA <=> (R)-Methylmalonyl-CoA. (R)-Methylmalonyl-CoA <=> (S)-Methylmalonyl-CoA (R02765, EC 5.1.99.1). Catalysed by methylmalonyl-CoA/ethylmalonyl-CoA epimerase: XA26_43310.
Step 3: (R)-Methylmalonyl-CoA <=> Succinyl-CoA (R00833, EC 5.4.99.2). Catalysed by methylmalonyl-CoA mutase: XA26_29690, XA26_29700; methylmalonyl-CoA mutase, N-terminal domain: XA26_42740; methylmalonyl-CoA mutase, C-terminal domain: XA26_42730.

[Dissimilatory nitrate reduction, nitrate => ammonia (module M00530, complete in this genome)]
Step 1: Nitrate <=> Nitrite. Nitrite + Acceptor + H2O <=> Nitrate + Reduced acceptor (R00798, EC 1.7.99.-). Catalysed by nitrate reductase / nitrite oxidoreductase, alpha subunit: XA26_45600, XA26_53190; nitrate reductase / nitrite oxidoreductase, beta subunit: XA26_45590, XA26_53200; nitrate reductase gamma subunit: XA26_45570, XA26_53220. Alternatively: Nitrate + Hydroquinone <=> Nitrite + Quinone + H2O (R09497, EC 1.7.5.1). Catalysed by nitrate reductase / nitrite oxidoreductase, alpha subunit: XA26_45600, XA26_53190; nitrate reductase / nitrite oxidoreductase, beta subunit: XA26_45590, XA26_53200; nitrate reductase gamma subunit: XA26_45570, XA26_53220.
Step 2: Nitrite <=> Ammonia. Ammonia + 3 NAD+ + 2 H2O <=> Nitrite + 3 NADH + 3 H+ (R00787, EC 1.7.1.15). Catalysed by nitrite reductase (NADH) large subunit: XA26_03590; nitrite reductase (NADH) small subunit: XA26_03600.

[Pyruvate oxidation, pyruvate => acetyl-CoA (module M00307, complete in this genome)]
Step 1: Pyruvate + Thiamin diphosphate => 2-(alpha-Hydroxyethyl)thiamine diphosphate. Pyruvate + Thiamin diphosphate <=> 2-(alpha-Hydroxyethyl)thiamine diphosphate + CO2 (R00014, EC 1.2.4.1, 2.2.1.6). Catalysed by pyruvate dehydrogenase E1 component: XA26_37890; acetolactate synthase I/II/III large subunit: XA26_14860, XA26_23480, XA26_38170, XA26_38650; acetolactate synthase I/III small subunit: XA26_23490.
Step 2: 2-(alpha-Hydroxyethyl)thiamine diphosphate + Enzyme N6-(lipoyl)lysine <=> [Dihydrolipoyllysine-residue acetyltransferase] S-acetyldihydrolipoyllysine + Thiamin diphosphate (R03270, EC 1.2.4.1). Catalysed by pyruvate dehydrogenase E1 component: XA26_37890.
Step 3: [Dihydrolipoyllysine-residue acetyltransferase] S-acetyldihydrolipoyllysine => Acetyl-CoA + Enzyme N6-(dihydrolipoyl)lysine. Acetyl-CoA + Enzyme N6-(dihydrolipoyl)lysine <=> CoA + [Dihydrolipoyllysine-residue acetyltransferase] S-acetyldihydrolipoyllysine (R02569, EC 2.3.1.12). Catalysed by pyruvate dehydrogenase E2 component (dihydrolipoyllysine-residue acetyltransferase): XA26_37470.
* Alternative to steps 1-3: Pyruvate <=> Acetyl-CoA. Pyruvate + CoA + NAD+ <=> Acetyl-CoA + CO2 + NADH + H+ (R00209, EC 1.2.1.104). Catalysed by pyruvate dehydrogenase E1 component: XA26_37890; dihydrolipoyl dehydrogenase: XA26_52460; pyruvate dehydrogenase E2 component (dihydrolipoyllysine-residue acetyltransferase): XA26_37470. Alternatively: 2 Reduced ferredoxin + Acetyl-CoA + CO2 + 2 H+ <=> 2 Oxidized ferredoxin + Pyruvate + CoA (R01196, EC 1.2.7.11). Catalysed by 2-oxoglutarate/2-oxoacid ferredoxin oxidoreductase subunit alpha: XA26_40150; 2-oxoglutarate/2-oxoacid ferredoxin oxidoreductase subunit beta: XA26_40140.
Step 4: Enzyme N6-(dihydrolipoyl)lysine <=> Enzyme N6-(lipoyl)lysine. Reaction R07618 (XA26_52460), as in step 6 of module M00009.

[Phosphatidylethanolamine (PE) biosynthesis, PA => PS => PE (module M00093, complete in this genome)]
Step 1: Phosphatidate <=> CDP-diacylglycerol. CTP + Phosphatidate <=> Diphosphate + CDP-diacylglycerol (R01799, EC 2.7.7.41). Catalysed by phosphatidate cytidylyltransferase: XA26_24600.
Step 2: CDP-diacylglycerol <=> Phosphatidylserine. CDP-diacylglycerol + L-Serine <=> CMP + Phosphatidylserine (R01800, EC 2.7.8.8). Catalysed by CDP-diacylglycerol---serine O-phosphatidyltransferase: XA26_52960.
Step 3: Phosphatidylserine <=> Phosphatidylethanolamine. Phosphatidylserine <=> Phosphatidylethanolamine + CO2 (R02055, EC 4.1.1.65). Catalysed by phosphatidylserine decarboxylase: XA26_52950.

[GDP-Man biosynthesis, Fru-6P => GDP-Man (module M01000, complete in this genome)]
Step 1: D-Fructose 6-phosphate <=> D-Mannose 6-phosphate. D-Mannose 6-phosphate <=> D-Fructose 6-phosphate (R00772, EC 5.3.1.8). Catalysed by mannose-6-phosphate isomerase: XA26_18730.
Step 2: D-Mannose 6-phosphate <=> D-Mannose 1-phosphate (R01818, EC 5.4.2.8). Catalysed by phosphomannomutase: XA26_17760, XA26_18710.
Step 3: D-Mannose 1-phosphate <=> GDP-mannose. GTP + D-Mannose 1-phosphate <=> Diphosphate + GDP-mannose (R00885, EC 2.7.7.13). Catalysed by mannose-1-phosphate guanylyltransferase: XA26_18630.

[Phosphate acetyltransferase-acetate kinase pathway, acetyl-CoA => acetate (module M00579, complete in this genome)]
Step 1: Acetyl-CoA <=> Acetyl phosphate. Acetyl-CoA + Orthophosphate <=> CoA + Acetyl phosphate (R00230, EC 2.3.1.8). Catalysed by phosphate acetyltransferase: XA26_07430.
Step 2: Acetyl phosphate <=> Acetate. ATP + Acetate <=> ADP + Acetyl phosphate (R00315, EC 2.7.2.1). Catalysed by acetate kinase: XA26_07440.

[PQS (Pseudomonas quinolone signal) degradation, HHQ => PQS => anthranilate (module M01066, complete in this genome)]
Step 1: 2-Heptyl-4(1H)-quinolone <=> 2-Heptyl-3-hydroxy-quinolone. 2-Heptyl-4(1H)-quinolone + NADH + H+ + Oxygen <=> 2-Heptyl-3-hydroxy-quinolone + NAD+ + H2O (R10467, EC 1.14.13.182). Catalysed by 2-heptyl-3-hydroxy-4(1H)-quinolone synthase: XA26_16610.
Step 2: 2-Heptyl-3-hydroxy-quinolone <=> N-Octanoylanthranilate. 2-Heptyl-3-hydroxy-quinolone + Oxygen <=> N-Octanoylanthranilate + CO (R13727, EC 1.13.11.-). Catalysed by 2-heptyl-3-hydroxy-4(1H)-quinolone dioxygenase: XA26_16600.
Step 3: N-Octanoylanthranilate <=> Anthranilate. N-Octanoylanthranilate + H2O <=> Anthranilate + Octanoic acid (R13728, EC 3.5.1.-). Catalysed by N-octanoylanthranilate hydrolase: XA26_16620.

[UDP-Galf biosynthesis, UDP-Glc => UDP-Galf (module M01004, complete in this genome)]
Step 1: UDP-glucose <=> UDP-alpha-D-galactose (R00291, EC 5.1.3.2). Catalysed by UDP-glucose 4-epimerase: XA26_52080, XA26_54790.
Step 2: UDP-alpha-D-galactose <=> UDP-alpha-D-galactofuranose (R00505, EC 5.4.99.9). Catalysed by UDP-galactopyranose mutase: XA26_57950.

[Meromycolic acid biosynthesis, initiation and elongation FAS II (KasA and KasB) (module M00886, partly present)]
Step 1: Acetyl-CoA <=> Malonyl-CoA. Reaction R00742 (XA26_19230, XA26_18360, XA26_37950), as in step 1 of module M00082.
Step 2: Malonyl-CoA + Acyl-carrier protein <=> Malonyl-[acyl-carrier protein]. Reaction R01626 (XA26_13860, XA26_37910, XA26_41460), as in step 2 of module M00082.
Step 3: Long-chain acyl-CoA + Malonyl-[acyl-carrier protein] => Long-chain 3-oxoacyl-[acyl-carrier protein]. Reaction R13257. No gene is listed for this step.
Step 4: From the product of step 2: Long-chain acyl-[acyl-carrier protein] + Malonyl-[acyl-carrier protein] => Long-chain 3-oxoacyl-[acyl-carrier protein]. Long-chain acyl-[acyl-carrier protein] + Malonyl-[acyl-carrier protein] <=> Long-chain 3-oxoacyl-[acyl-carrier protein] + CO2 + Acyl-carrier protein (R13258, EC 2.3.1.293). Catalysed by meromycolic acid 3-oxoacyl-[acyl-carrier protein] synthase I: XA26_37930.
Step 5: Long-chain 3-oxoacyl-[acyl-carrier protein] => Long-chain (3R)-3-hydroxyacyl-[acyl-carrier protein]. Long-chain (3R)-3-hydroxyacyl-[acyl-carrier protein] + NADP+ <=> Long-chain 3-oxoacyl-[acyl-carrier protein] + NADPH + H+ (R13259, EC 1.1.1.-). Catalysed by meromycolic acid 3-oxoacyl-[acyl-carrier protein] reductase: XA26_29590.
Step 6: Long-chain (3R)-3-hydroxyacyl-[acyl-carrier protein] => Long-chain trans-2-enoyl-[acyl-carrier protein]. Long-chain (3R)-3-hydroxyacyl-[acyl-carrier protein] <=> Long-chain trans-2-enoyl-[acyl-carrier protein] + H2O (R13260, EC 4.2.1.-). Catalysed by meromycolic acid (3R)-3-hydroxyacyl-[acyl-carrier protein] dehydratase HadA: XA26_13630; meromycolic acid (3R)-3-hydroxyacyl-[acyl-carrier protein] dehydratase HadB: XA26_13640; meromycolic acid (3R)-3-hydroxyacyl-[acyl-carrier protein] dehydratase HadAB: XA26_60360.
Step 7: Long-chain trans-2-enoyl-[acyl-carrier protein] => Long-chain acyl-[acyl-carrier protein]. Long-chain acyl-[acyl-carrier protein] + NAD+ <=> Long-chain trans-2-enoyl-[acyl-carrier protein] + NADH + H+ (R13261, EC 1.3.1.118). Catalysed by meromycolic acid enoyl-[acyl-carrier protein] reductase: XA26_29600.
Step 8: From the product of step 2: Very-long-chain acyl-[acyl-carrier protein] + Malonyl-[acyl-carrier protein] => Very-long-chain 3-oxoacyl-[acyl-carrier protein]. Very-long-chain acyl-[acyl-carrier protein] + Malonyl-[acyl-carrier protein] <=> Very-long-chain 3-oxoacyl-[acyl-carrier protein] + CO2 + Acyl-carrier protein (R13262, EC 2.3.1.293). Catalysed by meromycolic acid 3-oxoacyl-[acyl-carrier protein] synthase I: XA26_37930.
Step 9: Very-long-chain 3-oxoacyl-[acyl-carrier protein] => Very-long-chain (3R)-3-hydroxyacyl-[acyl-carrier protein]. Very-long-chain (3R)-3-hydroxyacyl-[acyl-carrier protein] + NADP+ <=> Very-long-chain 3-oxoacyl-[acyl-carrier protein] + NADPH + H+ (R13263, EC 1.1.1.-). Catalysed by meromycolic acid 3-oxoacyl-[acyl-carrier protein] reductase: XA26_29590.
Step 10: Very-long-chain (3R)-3-hydroxyacyl-[acyl-carrier protein] => Very-long-chain trans-2-enoyl-[acyl-carrier protein]. Very-long-chain (3R)-3-hydroxyacyl-[acyl-carrier protein] <=> Very-long-chain trans-2-enoyl-[acyl-carrier protein] + H2O (R13264, EC 4.2.1.-). Catalysed by meromycolic acid (3R)-3-hydroxyacyl-[acyl-carrier protein] dehydratase HadA: XA26_13630; meromycolic acid (3R)-3-hydroxyacyl-[acyl-carrier protein] dehydratase HadB: XA26_13640; meromycolic acid (3R)-3-hydroxyacyl-[acyl-carrier protein] dehydratase HadAB: XA26_60360.
Step 11: Very-long-chain trans-2-enoyl-[acyl-carrier protein] => Very-long-chain acyl-[acyl-carrier protein]. Very-long-chain acyl-[acyl-carrier protein] + NAD+ <=> Very-long-chain trans-2-enoyl-[acyl-carrier protein] + NADH + H+ (R13265, EC 1.3.1.118). Catalysed by meromycolic acid enoyl-[acyl-carrier protein] reductase: XA26_29600.
Step 12: From the product of step 2: Ultra-long-chain mono-unsaturated acyl-[acyl-carrier protein] + Malonyl-[acyl-carrier protein] <=> Ultra-long-chain mono-unsaturated 3-oxo-fatty acyl-[acyl-carrier protein]. Ultra-long-chain mono-unsaturated acyl-[acyl-carrier protein] + Malonyl-[acyl-carrier protein] <=> Ultra-long-chain mono-unsaturated 3-oxo-fatty acyl-[acyl-carrier protein] + CO2 + Acyl-carrier protein (R13266, EC 2.3.1.293). Catalysed by meromycolic acid 3-oxoacyl-[acyl-carrier protein] synthase I: XA26_37930.
Step 13: Ultra-long-chain mono-unsaturated 3-oxo-fatty acyl-[acyl-carrier protein] <=> Ultra-long-chain mono-unsaturated (3R)-3-hydroxyacyl-[acyl-carrier protein]. Ultra-long-chain mono-unsaturated (3R)-3-hydroxyacyl-[acyl-carrier protein] + NADP+ <=> Ultra-long-chain mono-unsaturated 3-oxo-fatty acyl-[acyl-carrier protein] + NADPH + H+ (R13267, EC 1.1.1.-). Catalysed by meromycolic acid 3-oxoacyl-[acyl-carrier protein] reductase: XA26_29590.
Step 14: Ultra-long-chain mono-unsaturated (3R)-3-hydroxyacyl-[acyl-carrier protein] <=> Ultra-long-chain mono-unsaturated trans-2-enoyl-[acyl-carrier protein]. Ultra-long-chain mono-unsaturated (3R)-3-hydroxyacyl-[acyl-carrier protein] <=> Ultra-long-chain mono-unsaturated trans-2-enoyl-[acyl-carrier protein] + H2O (R13268, EC 4.2.1.-). Catalysed by meromycolic acid (3R)-3-hydroxyacyl-[acyl-carrier protein] dehydratase HadA: XA26_13630; meromycolic acid (3R)-3-hydroxyacyl-[acyl-carrier protein] dehydratase HadB: XA26_13640; meromycolic acid (3R)-3-hydroxyacyl-[acyl-carrier protein] dehydratase HadAB: XA26_60360.
Step 15: Ultra-long-chain mono-unsaturated trans-2-enoyl-[acyl-carrier protein] <=> Ultra-long-chain mono-unsaturated acyl-[acyl-carrier protein]. Ultra-long-chain mono-unsaturated acyl-[acyl-carrier protein] + NAD+ <=> Ultra-long-chain mono-unsaturated trans-2-enoyl-[acyl-carrier protein] + NADH + H+ (R13269, EC 1.3.1.118). Catalysed by meromycolic acid enoyl-[acyl-carrier protein] reductase: XA26_29600.
Step 16: From the product of step 2: Ultra-long-chain di-unsaturated acyl-[acyl-carrier protein] + Malonyl-[acyl-carrier protein] <=> Ultra-long-chain di-unsaturated 3-oxo-fatty acyl-[acyl-carrier protein]. Ultra-long-chain di-unsaturated acyl-[acyl-carrier protein] + Malonyl-[acyl-carrier protein] <=> Ultra-long-chain di-unsaturated 3-oxo-fatty acyl-[acyl-carrier protein] + CO2 + Acyl-carrier protein (R13270, EC 2.3.1.294). Catalysed by meromycolic acid 3-oxoacyl-[acyl-carrier protein] synthase II: XA26_37940, XA26_50520.
Step 17: Ultra-long-chain di-unsaturated 3-oxo-fatty acyl-[acyl-carrier protein] <=> Ultra-long-chain di-unsaturated (3R)-3-hydroxyacyl-[acyl-carrier protein]. Ultra-long-chain di-unsaturated (3R)-3-hydroxyacyl-[acyl-carrier protein] + NADP+ <=> Ultra-long-chain di-unsaturated 3-oxo-fatty acyl-[acyl-carrier protein] + NADPH + H+ (R13271, EC 1.1.1.-). Catalysed by meromycolic acid 3-oxoacyl-[acyl-carrier protein] reductase: XA26_29590.
Step 18: Ultra-long-chain di-unsaturated (3R)-3-hydroxyacyl-[acyl-carrier protein] <=> Ultra-long-chain di-unsaturated trans-2-enoyl-[acyl-carrier protein]. Ultra-long-chain di-unsaturated (3R)-3-hydroxyacyl-[acyl-carrier protein] <=> Ultra-long-chain di-unsaturated trans-2-enoyl-[acyl-carrier protein] + H2O (R13272, EC 4.2.1.-). Catalysed by meromycolic acid (3R)-3-hydroxyacyl-[acyl-carrier protein] dehydratase HadB: XA26_13640; meromycolic acid (3R)-3-hydroxyacyl-[acyl-carrier protein] dehydratase HadC: XA26_13650; meromycolic acid (3R)-3-hydroxyacyl-[acyl-carrier protein] dehydratase HadD: hadA (XA26_52060).
Step 19: Ultra-long-chain di-unsaturated trans-2-enoyl-[acyl-carrier protein] <=> Ultra-long-chain di-unsaturated acyl-[acyl-carrier protein]. Ultra-long-chain di-unsaturated acyl-[acyl-carrier protein] + NAD+ <=> Ultra-long-chain di-unsaturated trans-2-enoyl-[acyl-carrier protein] + NADH + H+ (R13273, EC 1.3.1.118). Catalysed by meromycolic acid enoyl-[acyl-carrier protein] reductase: XA26_29600.

[Reductive citrate cycle (Arnon-Buchanan cycle) (module M00173, partly present)]
Step 1: Acetyl-CoA <=> Pyruvate. Reaction R01196 (XA26_40150, XA26_40140), as in the alternative to steps 1-3 of module M00307.
Step 2: Pyruvate <=> Phosphoenolpyruvate. Reaction R00199 or R00206. No gene is listed for this step.
Step 3: Phosphoenolpyruvate <=> Oxaloacetate. Orthophosphate + Oxaloacetate <=> H2O + Phosphoenolpyruvate + CO2 (R00345, EC 4.1.1.31). Catalysed by phosphoenolpyruvate carboxylase: XA26_29140.
* Alternative to steps 2-3: Pyruvate <=> Oxaloacetate. ATP + Pyruvate + HCO3- <=> ADP + Orthophosphate + Oxaloacetate (R00344, EC 6.4.1.1). Catalysed by pyruvate carboxylase: XA26_23890, XA26_40850.
Step 4: Oxaloacetate <=> (S)-Malate. Reaction R00342 (XA26_18340), as in step 10 of module M00009.
Step 5: (S)-Malate <=> Fumarate. Reaction R01082 (XA26_46750), as in step 9 of module M00009.
Step 6: Fumarate <=> Succinate. Reaction R02164 (XA26_03520, XA26_17610, XA26_03510, XA26_17600, XA26_17630, XA26_17620), as in step 8 of module M00009.
Step 7: Succinate <=> Succinyl-CoA. Reaction R00405 (XA26_49600, XA26_49610), as in step 7 of module M00009.
Step 8: Succinyl-CoA <=> 2-Oxoglutarate. Reaction R01197 (XA26_40150, XA26_40140), as in the alternative to steps 4-5 of module M00009.
Step 9: 2-Oxoglutarate <=> Isocitrate. Reaction R00267 (XA26_17270), as in step 3 of module M00009.
Step 10: Isocitrate <=> cis-Aconitate. Reaction R01900 (XA26_29510, XA26_51290), as in step 2 of module M00009.
Step 11: cis-Aconitate <=> Citrate. Reaction R01325 (XA26_29510, XA26_51290), as in step 2 of module M00009.
Step 12: Citrate <=> (3S)-Citryl-CoA. Reaction R01322. No gene is listed for this step.
Step 13: (3S)-Citryl-CoA <=> Oxaloacetate + Acetyl-CoA. Reaction R00354. No gene is listed for this step.

[Cobalamin biosynthesis, aerobic, uroporphyrinogen III => precorrin 2 => cobyrinate a,c-diamide (module M00925, partly present)]
Step 1: Uroporphyrinogen III <=> Precorrin 2. Reaction R03194 (XA26_25280, XA26_52010), as in step 6 of module M00846.
Step 2: Precorrin 2 <=> Precorrin 3A. S-Adenosyl-L-methionine + Precorrin 2 <=> S-Adenosyl-L-homocysteine + Precorrin 3A + H+ (R03948, EC 2.1.1.130). Catalysed by precorrin-2 C20-methyltransferase / precorrin-3B C17-methyltransferase: XA26_35760.
Step 3: Precorrin 3A <=> Precorrin 3B. Precorrin 3A + Oxygen + NADH + H+ <=> Precorrin 3B + NAD+ + H2O (R05217, EC 1.14.13.83). Catalysed by precorrin-3B synthase: cobG (XA26_35740).
Step 4: Precorrin 3B <=> Precorrin 4. S-Adenosyl-L-methionine + Precorrin 3B <=> S-Adenosyl-L-homocysteine + Precorrin 4 (R05180, EC 2.1.1.131). Catalysed by precorrin-2 C20-methyltransferase / precorrin-3B C17-methyltransferase: XA26_35760.
Step 5: Precorrin 4 <=> Precorrin 5. S-Adenosyl-L-methionine + Precorrin 4 <=> S-Adenosyl-L-homocysteine + Precorrin 5 (R05181, EC 2.1.1.133). Catalysed by precorrin-4/cobalt-precorrin-4 C11-methyltransferase: XA26_35820.
Step 6: Precorrin 5 <=> Precorrin 6X. Precorrin 6X + Acetate + S-Adenosyl-L-homocysteine <=> Precorrin 5 + S-Adenosyl-L-methionine + H2O (R05219, EC 2.1.1.152). Catalysed by precorrin-6A synthase: XA26_13490.
Step 7: Precorrin 6X <=> Precorrin 6Y. Precorrin 6Y + NADP+ <=> Precorrin 6X + NADPH + H+ (R05150, EC 1.3.1.54). Catalysed by precorrin-6A/cobalt-precorrin-6A reductase: XA26_35810.
Step 8: Precorrin 6Y <=> Precorrin 8X. 2 S-Adenosyl-L-methionine + Precorrin 6Y <=> 2 S-Adenosyl-L-homocysteine + Precorrin 8X + CO2 (R05149, EC 2.1.1.132). Catalysed by precorrin-6B C5,15-methyltransferase / cobalt-precorrin-6B C5,C15-methyltransferase: XA26_35830.
Step 9: Precorrin 8X <=> Hydrogenobyrinate (R05177, EC 5.4.99.61). Catalysed by precorrin-8X/cobalt-precorrin-8 methylmutase: XA26_35750.
Step 10: Hydrogenobyrinate <=> Hydrogenobyrinate a,c diamide. Hydrogenobyrinate + 2 L-Glutamine + 2 ATP + 2 H2O <=> Hydrogenobyrinate a,c diamide + 2 Orthophosphate + 2 L-Glutamate + 2 ADP (R05224, EC 6.3.5.9). Catalysed by cobyrinic acid a,c-diamide synthase: XA26_25270.
Step 11: Hydrogenobyrinate a,c diamide <=> Cob(II)yrinate a,c diamide. Hydrogenobyrinate a,c diamide + Cobalt ion + ATP + H2O <=> Cob(II)yrinate a,c diamide + Orthophosphate + ADP + H+ (R05227, EC 6.6.1.2). Catalysed by cobaltochelatase CobN: XA26_35720.

[Methionine biosynthesis, aspartate => homoserine => methionine (module M00017, partly present)]
Step 1: L-Aspartate <=> 4-Phospho-L-aspartate. Reaction R00480 (XA26_56120), as in step 1 of module M00016.
Step 2: 4-Phospho-L-aspartate <=> L-Aspartate 4-semialdehyde. Reaction R02291 (XA26_56110), as in step 2 of module M00016.
Step 3: L-Aspartate 4-semialdehyde <=> L-Homoserine. Reaction R01773 (XA26_43630), as in step 3 of module M00018. Alternatively: Reaction R01775 (XA26_43630), as in step 3 of module M00018.
Step 4: L-Homoserine <=> O-Succinyl-L-homoserine. Succinyl-CoA + L-Homoserine <=> CoA + O-Succinyl-L-homoserine (R01777, EC 2.3.1.46). Catalysed by homoserine O-acetyltransferase/O-succinyltransferase: XA26_17250.
Step 5: O-Succinyl-L-homoserine <=> L-Cystathionine. O-Succinyl-L-homoserine + L-Cysteine <=> L-Cystathionine + Succinate (R03260, EC 2.5.1.48). Catalysed by cystathionine gamma-synthase: XA26_47040.
Step 6: From the product of step 3: L-Homoserine <=> O-Phospho-L-homoserine. Reaction R01771 (XA26_43610), as in step 4 of module M00018.
Step 7: O-Phospho-L-homoserine <=> L-Cystathionine. Reaction R13363. No gene is listed for this step.
Step 8: L-Cystathionine <=> L-Homocysteine. Reaction R01286. No gene is listed for this step.
Step 9: L-Homocysteine <=> L-Methionine. 5-Methyltetrahydrofolate + L-Homocysteine <=> Tetrahydrofolate + L-Methionine (R00946, EC 2.1.1.13). Catalysed by 5-methyltetrahydrofolate--homocysteine methyltransferase: XA26_36330. Alternatively: 5-Methyltetrahydropteroyltri-L-glutamate + L-Homocysteine <=> Tetrahydropteroyltri-L-glutamate + L-Methionine (R04405, EC 2.1.1.14). Catalysed by 5-methyltetrahydropteroyltriglutamate--homocysteine methyltransferase: XA26_41050.

[Heme biosynthesis, plants and bacteria, glutamate => heme (module M00121, partly present)]
Step 1: L-Glutamate <=> L-Glutamyl-tRNA(Glu). tRNA(Glu) + L-Glutamate + ATP <=> L-Glutamyl-tRNA(Glu) + Diphosphate + AMP (R05578, EC 6.1.1.17). Catalysed by glutamyl-tRNA synthetase: XA26_23620, XA26_56910.
Step 2: L-Glutamyl-tRNA(Glu) <=> (S)-4-Amino-5-oxopentanoate. Reaction R04109 (XA26_52030), as in step 1 of module M00926.
Step 3: (S)-4-Amino-5-oxopentanoate <=> 5-Aminolevulinate. Reaction R02272 (XA26_51830), as in step 2 of module M00926.
Step 4: 5-Aminolevulinate <=> Porphobilinogen. Reaction R00036 (XA26_52000), as in step 3 of module M00926.
Step 5: Porphobilinogen <=> Hydroxymethylbilane. Reaction R00084 (XA26_52020), as in step 4 of module M00926.
Step 6: Hydroxymethylbilane <=> Uroporphyrinogen III. Reaction R03165 (XA26_03630, XA26_52010), as in step 5 of module M00926.
Step 7: Uroporphyrinogen III <=> Coproporphyrinogen III. Reaction R03197 (XA26_26910), as in step 6 of module M00926.
Step 8: Coproporphyrinogen III <=> Protoporphyrinogen IX. Reaction R03220 or R06895. No gene is listed for this step.
Step 9: Protoporphyrinogen IX <=> Protoporphyrin. Protoporphyrinogen IX + 3 Oxygen <=> Protoporphyrin + 3 Hydrogen peroxide (R03222, EC 1.3.3.4). Catalysed by protoporphyrinogen/coproporphyrinogen III oxidase: XA26_26920.
Step 10: Protoporphyrin <=> Heme. Protoporphyrin + Fe2+ <=> Heme + 2 H+ (R00310, EC 4.98.1.1). Catalysed by protoporphyrin/coproporphyrin ferrochelatase: XA26_29610.

[Riboflavin biosynthesis, plants and bacteria, GTP => riboflavin/FMN/FAD (module M00125, partly present)]
Step 1: GTP <=> 2,5-Diamino-6-(5-phospho-D-ribosylamino)pyrimidin-4(3H)-one. GTP + 4 H2O <=> Formate + 2,5-Diamino-6-(5-phospho-D-ribosylamino)pyrimidin-4(3H)-one + 2 Orthophosphate (R00425, EC 3.5.4.25). Catalysed by 3,4-dihydroxy 2-butanone 4-phosphate synthase / GTP cyclohydrolase II: XA26_28960.
Step 2: 2,5-Diamino-6-(5-phospho-D-ribosylamino)pyrimidin-4(3H)-one <=> 5-Amino-6-(5'-phosphoribosylamino)uracil. 2,5-Diamino-6-(5-phospho-D-ribosylamino)pyrimidin-4(3H)-one + H2O <=> 5-Amino-6-(5'-phosphoribosylamino)uracil + Ammonia (R03459, EC 3.5.4.26). Catalysed by diaminohydroxyphosphoribosylaminopyrimidine deaminase / 5-amino-6-(5-phosphoribosylamino)uracil reductase: XA26_28920.
Step 3: 5-Amino-6-(5'-phosphoribosylamino)uracil <=> 5-Amino-6-(5'-phospho-D-ribitylamino)uracil. 5-Amino-6-(5'-phospho-D-ribitylamino)uracil + NADP+ <=> 5-Amino-6-(5'-phosphoribosylamino)uracil + NADPH + H+ (R03458, EC 1.1.1.193). Catalysed by diaminohydroxyphosphoribosylaminopyrimidine deaminase / 5-amino-6-(5-phosphoribosylamino)uracil reductase: XA26_28920.
Step 4: 5-Amino-6-(5'-phospho-D-ribitylamino)uracil <=> 5-Amino-6-(1-D-ribitylamino)uracil. Reaction R07280. No gene is listed for this step.
Step 5: New starting compound: D-Ribulose 5-phosphate <=> L-3,4-Dihydroxybutan-2-one 4-phosphate. D-Ribulose 5-phosphate <=> L-3,4-Dihydroxybutan-2-one 4-phosphate + Formate (R07281, EC 4.1.99.12). Catalysed by 3,4-dihydroxy 2-butanone 4-phosphate synthase / GTP cyclohydrolase II: XA26_28960.
Step 6: 5-Amino-6-(1-D-ribitylamino)uracil + L-3,4-Dihydroxybutan-2-one 4-phosphate <=> 6,7-Dimethyl-8-(D-ribityl)lumazine. 5-Amino-6-(1-D-ribitylamino)uracil + L-3,4-Dihydroxybutan-2-one 4-phosphate <=> 6,7-Dimethyl-8-(D-ribityl)lumazine + 2 H2O + Orthophosphate (R04457, EC 2.5.1.78). Catalysed by 6,7-dimethyl-8-ribityllumazine synthase: XA26_28970, XA26_59750.
Step 7: 6,7-Dimethyl-8-(D-ribityl)lumazine <=> Riboflavin. 2 6,7-Dimethyl-8-(D-ribityl)lumazine <=> Riboflavin + 5-Amino-6-(1-D-ribitylamino)uracil (R00066, EC 2.5.1.9). Catalysed by riboflavin synthase: XA26_28950.
Step 8: Riboflavin <=> FMN. ATP + Riboflavin <=> ADP + FMN (R00549, EC 2.7.1.26). Catalysed by riboflavin kinase / FMN adenylyltransferase: XA26_25630.
Step 9: FMN <=> FAD. ATP + FMN <=> Diphosphate + FAD (R00161, EC 2.7.7.2). Catalysed by riboflavin kinase / FMN adenylyltransferase: XA26_25630.

[Leucine degradation, leucine => acetoacetate + acetyl-CoA (module M00036, partly present)]
Step 1: L-Leucine <=> 4-Methyl-2-oxopentanoate. L-Leucine + 2-Oxoglutarate <=> 4-Methyl-2-oxopentanoate + L-Glutamate (R01090, EC 2.6.1.42). Catalysed by branched-chain amino acid aminotransferase: XA26_37400.
Step 2: 4-Methyl-2-oxopentanoate + Enzyme N6-(lipoyl)lysine => [Dihydrolipoyllysine-residue (2-methylpropanoyl)transferase] S-(3-methylbutanoyl)dihydrolipoyllysine. 4-Methyl-2-oxopentanoate + Thiamin diphosphate <=> 3-Methyl-1-hydroxybutyl-ThPP + CO2 (R07601, EC 1.2.4.4). Catalysed by 2-oxoisovalerate dehydrogenase E1 component subunit alpha: XA26_41180; 2-oxoisovalerate dehydrogenase E1 component subunit beta: XA26_41170; 2-oxoisovalerate dehydrogenase E1 component: XA26_24350. Then: 3-Methyl-1-hydroxybutyl-ThPP + Enzyme N6-(lipoyl)lysine <=> [Dihydrolipoyllysine-residue (2-methylpropanoyl)transferase] S-(3-methylbutanoyl)dihydrolipoyllysine + Thiamin diphosphate (R07602, EC 1.2.4.4). Catalysed by 2-oxoisovalerate dehydrogenase E1 component subunit alpha: XA26_41180; 2-oxoisovalerate dehydrogenase E1 component subunit beta: XA26_41170; 2-oxoisovalerate dehydrogenase E1 component: XA26_24350.
Step 3: [Dihydrolipoyllysine-residue (2-methylpropanoyl)transferase] S-(3-methylbutanoyl)dihydrolipoyllysine <=> 3-Methylbutanoyl-CoA + Enzyme N6-(dihydrolipoyl)lysine. 3-Methylbutanoyl-CoA + Enzyme N6-(dihydrolipoyl)lysine <=> CoA + [Dihydrolipoyllysine-residue (2-methylpropanoyl)transferase] S-(3-methylbutanoyl)dihydrolipoyllysine (R04097, EC 2.3.1.168). Catalysed by 2-oxoisovalerate dehydrogenase E2 component (dihydrolipoyl transacylase): XA26_41160.
Step 4: Enzyme N6-(dihydrolipoyl)lysine <=> Enzyme N6-(lipoyl)lysine. Reaction R07618 (XA26_52460), as in step 6 of module M00009.
Step 5: From the product of step 3: 3-Methylbutanoyl-CoA <=> 3-Methylcrotonyl-CoA. 3-Methylbutanoyl-CoA + FAD <=> 3-Methylcrotonyl-CoA + FADH2 (R04095, EC 1.3.8.7). Catalysed by acyl-CoA dehydrogenase: XA26_00900, XA26_04840, XA26_07840, XA26_13360, XA26_19530, XA26_19960, XA26_20680, XA26_20800, XA26_42170, XA26_42240, XA26_42280, XA26_49210.
